Vitamin B6 metabolism in Lactobacillus iners
Subsystem of Lactobacillus iners LactinV 01V1-a (Tjmoutinho/Lactobacillus), a genome-scale metabolic model of Lactobacillus iners. It holds 5 reactions and 2 genes.
The model file names no subsystems; reactions are grouped by the subsystem or pathway that their identifiers have in BiGG, VMH, KEGG or MetaCyc, so a group may be only a fragment of its pathway.

reaction | equation | compartment | EC | gene rule | PMID
rxn01331_c: D-erythrose 4-phosphate:NAD+ oxidoreductase | H2O + NAD + D-Erythrose4-phosphate → NADH + 2 H+ + 4-Phosphoerythronate | cytosol | 1.2.1.72 | 879297_._3_._peg_._886 | -
rxn00124_c: ATP:pyridoxal 5'-phosphotransferase | ATP + Pyridoxal ⇌ ADP + Pyridoxal phosphate + H+ | cytosol | 2.7.1.35 | 879297_._3_._peg_._1368 | -
rxn01396_c: ATP:pyridoxine 5'-phosphotransferase | ATP + Pyridoxol ⇌ ADP + H+ + Pyridoxine phosphate | cytosol | 2.7.1.-, 2.7.1.35 | 879297_._3_._peg_._1368 | -
rxn01807_c: ATP:pyridoxal 5'-phosphotransferase | ATP + PM ⇌ ADP + H+ + Pyridoxamine phosphate | cytosol | 2.7.1.35 | 879297_._3_._peg_._1368 | -
rxn05144_c: Pyridoxal 5-phosphate synthase | L-Glutamine + Glyceraldehyde3-phosphate + D-Ribulose5-phosphate → 3 H2O + Phosphate + Pyridoxal phosphate + L-Glutamate + H+ | cytosol | - | - | -